# Biosynthesis of secondary metabolites - Magnetospirillum gryphiswaldense MSR-1 v2 (part 1 of 2)
KEGG pathway mgy01110
Organism: Magnetospirillum gryphiswaldense MSR-1 v2 (Prokaryotes > Bacteria > Alphaproteobacteria > Magnetospirillum)
Genes are placed on KEGG's reference pathway by orthology. The organism may not use every step.
Only part of this genome's gene assignments is listed here.
Class: Pathway map

Valine/isoleucine biosynthesis, pyruvate => valine / 2-oxobutanoate => isoleucine (module M00019, complete in this genome):
(1) Pyruvate <=> (S)-2-Acetolactate. (S)-2-Acetolactate + CO2 <=> 2 Pyruvate (R00226, EC 2.2.1.6). Catalysed by acetolactate synthase I/II/III large subunit: ilvI (MGMSRv2__0443); acetolactate synthase I/III small subunit: ilvH (MGMSRv2__0442).
(2) (S)-2-Acetolactate <=> 3-Hydroxy-3-methyl-2-oxobutanoic acid (R05071, EC 1.1.1.86). Catalysed by ketol-acid reductoisomerase: ilvC (MGMSRv2__0441).
(3) 3-Hydroxy-3-methyl-2-oxobutanoic acid <=> (R)-2,3-Dihydroxy-3-methylbutanoate. (R)-2,3-Dihydroxy-3-methylbutanoate + NADP+ <=> 3-Hydroxy-3-methyl-2-oxobutanoic acid + NADPH + H+ (R04440, EC 1.1.1.86). Catalysed by ketol-acid reductoisomerase: ilvC.
Alternative to steps 2-3: (S)-2-Acetolactate => (R)-2,3-Dihydroxy-3-methylbutanoate. (R)-2,3-Dihydroxy-3-methylbutanoate + NADP+ <=> (S)-2-Acetolactate + NADPH + H+ (R04439, EC 1.1.1.86). Catalysed by ketol-acid reductoisomerase: ilvC.
(4) (R)-2,3-Dihydroxy-3-methylbutanoate <=> 3-Methyl-2-oxobutanoic acid. (R)-2,3-Dihydroxy-3-methylbutanoate <=> 3-Methyl-2-oxobutanoic acid + H2O (R04441, EC 4.2.1.9). Catalysed by dihydroxy-acid dehydratase: ilvD (MGMSRv2__1030).
(5) 3-Methyl-2-oxobutanoic acid <=> L-Valine. L-Valine + 2-Oxoglutarate <=> 3-Methyl-2-oxobutanoic acid + L-Glutamate (R01214, EC 2.6.1.42). Catalysed by branched-chain amino acid aminotransferase: ilvE (MGMSRv2__2841), ilvE (MGMSRv2__3936).
(6) New starting compound: 2-Oxobutanoate <=> (S)-2-Aceto-2-hydroxybutanoate. Pyruvate + 2-Oxobutanoate <=> (S)-2-Aceto-2-hydroxybutanoate + CO2 (R08648, EC 2.2.1.6). Catalysed by acetolactate synthase I/II/III large subunit: ilvI; acetolactate synthase I/III small subunit: ilvH.
(7) (S)-2-Aceto-2-hydroxybutanoate <=> (R)-3-Hydroxy-3-methyl-2-oxopentanoate (R05069, EC 1.1.1.86). Catalysed by ketol-acid reductoisomerase: ilvC.
(8) (R)-3-Hydroxy-3-methyl-2-oxopentanoate <=> (R)-2,3-Dihydroxy-3-methylpentanoate. (R)-2,3-Dihydroxy-3-methylpentanoate + NADP+ <=> (R)-3-Hydroxy-3-methyl-2-oxopentanoate + NADPH + H+ (R05068, EC 1.1.1.86). Catalysed by ketol-acid reductoisomerase: ilvC.
(9) (R)-2,3-Dihydroxy-3-methylpentanoate <=> (S)-3-Methyl-2-oxopentanoic acid. (R)-2,3-Dihydroxy-3-methylpentanoate <=> (S)-3-Methyl-2-oxopentanoic acid + H2O (R05070, EC 4.2.1.9). Catalysed by dihydroxy-acid dehydratase: ilvD.
(10) (S)-3-Methyl-2-oxopentanoic acid <=> L-Isoleucine. L-Isoleucine + 2-Oxoglutarate <=> (S)-3-Methyl-2-oxopentanoic acid + L-Glutamate (R02199, EC 2.6.1.42). Catalysed by branched-chain amino acid aminotransferase: ilvE.

Histidine biosynthesis, PRPP => histidine (module M00026, complete in this genome):
(1) 5-Phospho-alpha-D-ribose 1-diphosphate <=> 1-(5-Phospho-D-ribosyl)-ATP. 1-(5-Phospho-D-ribosyl)-ATP + Diphosphate <=> ATP + 5-Phospho-alpha-D-ribose 1-diphosphate (R01071, EC 2.4.2.17). Catalysed by ATP phosphoribosyltransferase: hisG (MGMSRv2__0374).
(2) 1-(5-Phospho-D-ribosyl)-ATP <=> Phosphoribosyl-AMP. 1-(5-Phospho-D-ribosyl)-ATP + H2O <=> Phosphoribosyl-AMP + Diphosphate (R04035, EC 3.6.1.31). Catalysed by phosphoribosyl-ATP pyrophosphohydrolase: hisE (MGMSRv2__3489).
(3) Phosphoribosyl-AMP <=> 5-(5-Phospho-D-ribosylaminoformimino)-1-(5-phosphoribosyl)-imidazole-4-carboxamide. Phosphoribosyl-AMP + H2O <=> 5-(5-Phospho-D-ribosylaminoformimino)-1-(5-phosphoribosyl)-imidazole-4-carboxamide (R04037, EC 3.5.4.19). Catalysed by phosphoribosyl-AMP cyclohydrolase: hisI (MGMSRv2__2138).
(4) 5-(5-Phospho-D-ribosylaminoformimino)-1-(5-phosphoribosyl)-imidazole-4-carboxamide <=> N-(5'-Phospho-D-1'-ribulosylformimino)-5-amino-1-(5''-phospho-D-ribosyl)-4-imidazolecarboxamide (R04640, EC 5.3.1.16). Catalysed by phosphoribosylformimino-5-aminoimidazole carboxamide ribotide isomerase: hisA (MGMSRv2__3492).
(5) N-(5'-Phospho-D-1'-ribulosylformimino)-5-amino-1-(5''-phospho-D-ribosyl)-4-imidazolecarboxamide <=> D-erythro-1-(Imidazol-4-yl)glycerol 3-phosphate. N-(5'-Phospho-D-1'-ribulosylformimino)-5-amino-1-(5''-phospho-D-ribosyl)-4-imidazolecarboxamide + L-Glutamine <=> D-erythro-1-(Imidazol-4-yl)glycerol 3-phosphate + 1-(5'-Phosphoribosyl)-5-amino-4-imidazolecarboxamide + L-Glutamate (R04558, EC 4.3.2.10). Catalysed by imidazole glycerol-phosphate synthase subunit HisF: hisF (MGMSRv2__3416), hisF (MGMSRv2__3491); imidazole glycerol-phosphate synthase subunit HisH: hisH (MGMSRv2__3418), hisH (MGMSRv2__3494).
(6) D-erythro-1-(Imidazol-4-yl)glycerol 3-phosphate <=> 3-(Imidazol-4-yl)-2-oxopropyl phosphate. D-erythro-1-(Imidazol-4-yl)glycerol 3-phosphate <=> 3-(Imidazol-4-yl)-2-oxopropyl phosphate + H2O (R03457, EC 4.2.1.19). Catalysed by imidazoleglycerol-phosphate dehydratase: hisB (MGMSRv2__3495).
(7) 3-(Imidazol-4-yl)-2-oxopropyl phosphate <=> L-Histidinol phosphate. L-Histidinol phosphate + 2-Oxoglutarate <=> 3-(Imidazol-4-yl)-2-oxopropyl phosphate + L-Glutamate (R03243, EC 2.6.1.9). Catalysed by histidinol-phosphate aminotransferase: hisC (MGMSRv2__4165).
(8) L-Histidinol phosphate <=> L-Histidinol. Reaction R03013.
(9) L-Histidinol <=> L-Histidinal. L-Histidinol + NAD+ <=> L-Histidinal + NADH + H+ (R03012, EC 1.1.1.23). Catalysed by histidinol dehydrogenase: hisD (MGMSRv2__0375).
(10) L-Histidinal <=> L-Histidine. L-Histidinal + H2O + NAD+ <=> L-Histidine + NADH + H+ (R01163, EC 1.1.1.23). Catalysed by histidinol dehydrogenase: hisD.

Heme biosynthesis, plants and bacteria, glutamate => heme (module M00121, complete in this genome):
(1) L-Glutamate <=> L-Glutamyl-tRNA(Glu). tRNA(Glu) + L-Glutamate + ATP <=> L-Glutamyl-tRNA(Glu) + Diphosphate + AMP (R05578, EC 6.1.1.17). Catalysed by glutamyl-tRNA synthetase: gltX (MGMSRv2__0490), gltX (MGMSRv2__1342).
(2) L-Glutamyl-tRNA(Glu) <=> (S)-4-Amino-5-oxopentanoate. L-Glutamyl-tRNA(Glu) + NADPH + H+ <=> (S)-4-Amino-5-oxopentanoate + tRNA(Glu) + NADP+ (R04109, EC 1.2.1.70). Catalysed by glutamyl-tRNA reductase: hemA (MGMSRv2__3744).
(3) (S)-4-Amino-5-oxopentanoate <=> 5-Aminolevulinate. Reaction R02272.
(4) 5-Aminolevulinate <=> Porphobilinogen. 2 5-Aminolevulinate <=> Porphobilinogen + 2 H2O (R00036, EC 4.2.1.24). Catalysed by porphobilinogen synthase: hemB (MGMSRv2__1119).
(5) Porphobilinogen <=> Hydroxymethylbilane. 4 Porphobilinogen + H2O <=> Hydroxymethylbilane + 4 Ammonia (R00084, EC 2.5.1.61). Catalysed by hydroxymethylbilane synthase: HEMC (MGMSRv2__0905).
(6) Hydroxymethylbilane <=> Uroporphyrinogen III. Hydroxymethylbilane <=> Uroporphyrinogen III + H2O (R03165, EC 4.2.1.75). Catalysed by uroporphyrinogen-III synthase: MGMSRv2__0906.
(7) Uroporphyrinogen III <=> Coproporphyrinogen III. Uroporphyrinogen III <=> Coproporphyrinogen III + 4 CO2 (R03197, EC 4.1.1.37). Catalysed by uroporphyrinogen decarboxylase: hemE (MGMSRv2__3313).
(8) Coproporphyrinogen III <=> Protoporphyrinogen IX. Coproporphyrinogen III + 2 S-Adenosyl-L-methionine <=> Protoporphyrinogen IX + 2 CO2 + 2 L-Methionine + 2 5'-Deoxyadenosine (R06895, EC 1.3.98.3). Catalysed by oxygen-independent coproporphyrinogen III oxidase: hemN (MGMSRv2__0816).
(9) Protoporphyrinogen IX => Protoporphyrin. Reaction R03222 or R09489 or R12605.
(10) Protoporphyrin <=> Heme. Protoporphyrin + Fe2+ <=> Heme + 2 H+ (R00310, EC 4.98.1.1). Catalysed by protoporphyrin/coproporphyrin ferrochelatase: hemH (MGMSRv2__3314).

Tryptophan biosynthesis, chorismate => tryptophan (module M00023, complete in this genome):
(1) Chorismate <=> Anthranilate. Chorismate + Ammonia <=> Anthranilate + Pyruvate + H2O (R00985, EC 4.1.3.27). Catalysed by anthranilate synthase component I: trpE (MGMSRv2__0956); anthranilate synthase component II: trpG (MGMSRv2__0873). Alternatively: Chorismate + L-Glutamine <=> Anthranilate + Pyruvate + L-Glutamate (R00986, EC 4.1.3.27). Catalysed by anthranilate synthase component I: trpE; anthranilate synthase component II: trpG.
(2) Anthranilate <=> N-(5-Phospho-D-ribosyl)anthranilate. N-(5-Phospho-D-ribosyl)anthranilate + Diphosphate <=> Anthranilate + 5-Phospho-alpha-D-ribose 1-diphosphate (R01073, EC 2.4.2.18). Catalysed by anthranilate phosphoribosyltransferase: trpD (MGMSRv2__0872).
(3) N-(5-Phospho-D-ribosyl)anthranilate <=> 1-(2-Carboxyphenylamino)-1-deoxy-D-ribulose 5-phosphate (R03509, EC 5.3.1.24). Catalysed by phosphoribosylanthranilate isomerase: trpF (MGMSRv2__3842).
(4) 1-(2-Carboxyphenylamino)-1-deoxy-D-ribulose 5-phosphate <=> Indoleglycerol phosphate. 1-(2-Carboxyphenylamino)-1-deoxy-D-ribulose 5-phosphate <=> Indoleglycerol phosphate + CO2 + H2O (R03508, EC 4.1.1.48). Catalysed by indole-3-glycerol phosphate synthase: trpC (MGMSRv2__0871).
(5) Indoleglycerol phosphate <=> L-Tryptophan. L-Serine + Indoleglycerol phosphate <=> L-Tryptophan + D-Glyceraldehyde 3-phosphate + H2O (R02722, EC 4.2.1.20). Catalysed by tryptophan synthase alpha chain: trpA (MGMSRv2__1746); tryptophan synthase beta chain: trpB (MGMSRv2__1747); tryptophan synthase beta chain: trpB (MGMSRv2__2466).

Threonine biosynthesis, aspartate => homoserine => threonine (module M00018, complete in this genome):
(1) L-Aspartate <=> 4-Phospho-L-aspartate. ATP + L-Aspartate <=> ADP + 4-Phospho-L-aspartate (R00480, EC 2.7.2.4). Catalysed by aspartate kinase: lysC (MGMSRv2__3808).
(2) 4-Phospho-L-aspartate <=> L-Aspartate 4-semialdehyde. L-Aspartate 4-semialdehyde + Orthophosphate + NADP+ <=> 4-Phospho-L-aspartate + NADPH + H+ (R02291, EC 1.2.1.11). Catalysed by aspartate-semialdehyde dehydrogenase: asd (MGMSRv2__4258).
(3) L-Aspartate 4-semialdehyde <=> L-Homoserine. L-Homoserine + NAD+ <=> L-Aspartate 4-semialdehyde + NADH + H+ (R01773, EC 1.1.1.3). Catalysed by homoserine dehydrogenase: hom (MGMSRv2__4036). Alternatively: L-Homoserine + NADP+ <=> L-Aspartate 4-semialdehyde + NADPH + H+ (R01775, EC 1.1.1.3). Catalysed by homoserine dehydrogenase: hom.
(4) L-Homoserine <=> O-Phospho-L-homoserine. ATP + L-Homoserine <=> ADP + O-Phospho-L-homoserine (R01771, EC 2.7.1.39). Catalysed by homoserine kinase type II: thrB (MGMSRv2__2878).
(5) O-Phospho-L-homoserine <=> L-Threonine. O-Phospho-L-homoserine + H2O <=> L-Threonine + Orthophosphate (R01466, EC 4.2.3.1). Catalysed by threonine synthase: thrC (MGMSRv2__3094).

Leucine biosynthesis, 2-oxoisovalerate => 2-oxoisocaproate (module M00432, complete in this genome):
(1) 3-Methyl-2-oxobutanoic acid + Acetyl-CoA <=> alpha-Isopropylmalate. alpha-Isopropylmalate + CoA <=> Acetyl-CoA + 3-Methyl-2-oxobutanoic acid + H2O (R01213, EC 2.3.3.13). Catalysed by 2-isopropylmalate synthase: leuA (MGMSRv2__0438).
(2) alpha-Isopropylmalate <=> (2R,3S)-3-Isopropylmalate. alpha-Isopropylmalate <=> 2-Isopropylmaleate + H2O (R03968, EC 4.2.1.33). Catalysed by 3-isopropylmalate/(R)-2-methylmalate dehydratase large subunit: leuC (MGMSRv2__3555); 3-isopropylmalate/(R)-2-methylmalate dehydratase small subunit: leuD (MGMSRv2__3556). Then: (2R,3S)-3-Isopropylmalate <=> 2-Isopropylmaleate + H2O (R04001, EC 4.2.1.33). Catalysed by 3-isopropylmalate/(R)-2-methylmalate dehydratase large subunit: leuC; 3-isopropylmalate/(R)-2-methylmalate dehydratase small subunit: leuD.
(3) (2R,3S)-3-Isopropylmalate => 4-Methyl-2-oxopentanoate. (2R,3S)-3-Isopropylmalate + NAD+ <=> (2S)-2-Isopropyl-3-oxosuccinate + NADH + H+ (R04426, EC 1.1.1.85). Catalysed by 3-isopropylmalate dehydrogenase: leuB (MGMSRv2__3557). Then: 4-Methyl-2-oxopentanoate + CO2 <=> (2S)-2-Isopropyl-3-oxosuccinate (R01652). Non-enzymatic.

Cysteine biosynthesis, serine => cysteine (module M00021, complete in this genome):
(1) L-Serine <=> O-Acetyl-L-serine. L-Serine + Acetyl-CoA <=> O-Acetyl-L-serine + CoA (R00586, EC 2.3.1.30). Catalysed by serine O-acetyltransferase: cysE (MGMSRv2__1389).
(2) O-Acetyl-L-serine + Hydrogen sulfide <=> L-Cysteine. O-Acetyl-L-serine + Hydrogen sulfide <=> L-Cysteine + Acetate (R00897, EC 2.5.1.47). Catalysed by cysteine synthase: cysK (MGMSRv2__1712), cysK (MGMSRv2__2887).

Riboflavin biosynthesis, plants and bacteria, GTP => riboflavin/FMN/FAD (module M00125, partly present):
(1) GTP <=> 2,5-Diamino-6-(5-phospho-D-ribosylamino)pyrimidin-4(3H)-one. GTP + 4 H2O <=> Formate + 2,5-Diamino-6-(5-phospho-D-ribosylamino)pyrimidin-4(3H)-one + 2 Orthophosphate (R00425, EC 3.5.4.25). Catalysed by GTP cyclohydrolase II: ribA (MGMSRv2__3485); 3,4-dihydroxy 2-butanone 4-phosphate synthase / GTP cyclohydrolase II: ribBA (MGMSRv2__1169).
(2) 2,5-Diamino-6-(5-phospho-D-ribosylamino)pyrimidin-4(3H)-one <=> 5-Amino-6-(5'-phosphoribosylamino)uracil. 2,5-Diamino-6-(5-phospho-D-ribosylamino)pyrimidin-4(3H)-one + H2O <=> 5-Amino-6-(5'-phosphoribosylamino)uracil + Ammonia (R03459, EC 3.5.4.26). Catalysed by diaminohydroxyphosphoribosylaminopyrimidine deaminase / 5-amino-6-(5-phosphoribosylamino)uracil reductase: ribD (MGMSRv2__1171).
(3) 5-Amino-6-(5'-phosphoribosylamino)uracil <=> 5-Amino-6-(5'-phospho-D-ribitylamino)uracil. 5-Amino-6-(5'-phospho-D-ribitylamino)uracil + NADP+ <=> 5-Amino-6-(5'-phosphoribosylamino)uracil + NADPH + H+ (R03458, EC 1.1.1.193). Catalysed by diaminohydroxyphosphoribosylaminopyrimidine deaminase / 5-amino-6-(5-phosphoribosylamino)uracil reductase: ribD.
(4) 5-Amino-6-(5'-phospho-D-ribitylamino)uracil <=> 5-Amino-6-(1-D-ribitylamino)uracil. Reaction R07280.
(5) New starting compound: D-Ribulose 5-phosphate <=> L-3,4-Dihydroxybutan-2-one 4-phosphate. D-Ribulose 5-phosphate <=> L-3,4-Dihydroxybutan-2-one 4-phosphate + Formate (R07281, EC 4.1.99.12). Catalysed by 3,4-dihydroxy 2-butanone 4-phosphate synthase / GTP cyclohydrolase II: ribBA.
(6) 5-Amino-6-(1-D-ribitylamino)uracil + L-3,4-Dihydroxybutan-2-one 4-phosphate <=> 6,7-Dimethyl-8-(D-ribityl)lumazine. 5-Amino-6-(1-D-ribitylamino)uracil + L-3,4-Dihydroxybutan-2-one 4-phosphate <=> 6,7-Dimethyl-8-(D-ribityl)lumazine + 2 H2O + Orthophosphate (R04457, EC 2.5.1.78). Catalysed by 6,7-dimethyl-8-ribityllumazine synthase: ribH (MGMSRv2__1168).
(7) 6,7-Dimethyl-8-(D-ribityl)lumazine <=> Riboflavin. 2 6,7-Dimethyl-8-(D-ribityl)lumazine <=> Riboflavin + 5-Amino-6-(1-D-ribitylamino)uracil (R00066, EC 2.5.1.9). Catalysed by riboflavin synthase: ribC (MGMSRv2__1170).
(8) Riboflavin <=> FMN. ATP + Riboflavin <=> ADP + FMN (R00549, EC 2.7.1.26). Catalysed by riboflavin kinase / FMN adenylyltransferase: ribF (MGMSRv2__2760).
(9) FMN <=> FAD. ATP + FMN <=> Diphosphate + FAD (R00161, EC 2.7.7.2). Catalysed by riboflavin kinase / FMN adenylyltransferase: ribF.

C5 isoprenoid biosynthesis, non-mevalonate pathway (module M00096, partly present):
(1) D-Glyceraldehyde 3-phosphate + Pyruvate <=> 1-Deoxy-D-xylulose 5-phosphate. Pyruvate + D-Glyceraldehyde 3-phosphate <=> 1-Deoxy-D-xylulose 5-phosphate + CO2 (R05636, EC 2.2.1.7). Catalysed by 1-deoxy-D-xylulose-5-phosphate synthase: dxs (MGMSRv2__1278).
(2) 1-Deoxy-D-xylulose 5-phosphate <=> 2-C-Methyl-D-erythritol 4-phosphate. 2-C-Methyl-D-erythritol 4-phosphate + NADP+ <=> 1-Deoxy-D-xylulose 5-phosphate + NADPH + H+ (R05688, EC 1.1.1.267). Catalysed by 1-deoxy-D-xylulose-5-phosphate reductoisomerase: dxr (MGMSRv2__1201).
(3) 2-C-Methyl-D-erythritol 4-phosphate <=> 4-(Cytidine 5'-diphospho)-2-C-methyl-D-erythritol. 2-C-Methyl-D-erythritol 4-phosphate + CTP <=> 4-(Cytidine 5'-diphospho)-2-C-methyl-D-erythritol + Diphosphate (R05633, EC 2.7.7.60). Catalysed by 2-C-methyl-D-erythritol 4-phosphate cytidylyltransferase / 2-C-methyl-D-erythritol 2,4-cyclodiphosphate synthase: ispDF (MGMSRv2__1153).
(4) 4-(Cytidine 5'-diphospho)-2-C-methyl-D-erythritol <=> 2-Phospho-4-(cytidine 5'-diphospho)-2-C-methyl-D-erythritol. 4-(Cytidine 5'-diphospho)-2-C-methyl-D-erythritol + ATP <=> 2-Phospho-4-(cytidine 5'-diphospho)-2-C-methyl-D-erythritol + ADP (R05634, EC 2.7.1.148). Catalysed by 4-diphosphocytidyl-2-C-methyl-D-erythritol kinase: ispE (MGMSRv2__3032).
(5) 2-Phospho-4-(cytidine 5'-diphospho)-2-C-methyl-D-erythritol <=> 2-C-Methyl-D-erythritol 2,4-cyclodiphosphate. 2-Phospho-4-(cytidine 5'-diphospho)-2-C-methyl-D-erythritol <=> 2-C-Methyl-D-erythritol 2,4-cyclodiphosphate + CMP (R05637, EC 4.6.1.12). Catalysed by 2-C-methyl-D-erythritol 4-phosphate cytidylyltransferase / 2-C-methyl-D-erythritol 2,4-cyclodiphosphate synthase: ispDF.
(6) 2-C-Methyl-D-erythritol 2,4-cyclodiphosphate <=> 1-Hydroxy-2-methyl-2-butenyl 4-diphosphate. 2-C-Methyl-D-erythritol 2,4-cyclodiphosphate + 2 Reduced ferredoxin <=> 1-Hydroxy-2-methyl-2-butenyl 4-diphosphate + H2O + 2 Oxidized ferredoxin (R08689, EC 1.17.7.1). Catalysed by (E)-4-hydroxy-3-methylbut-2-enyl-diphosphate synthase: ispG (MGMSRv2__3740). Alternatively: 1-Hydroxy-2-methyl-2-butenyl 4-diphosphate + H2O + Oxidized flavodoxin <=> 2-C-Methyl-D-erythritol 2,4-cyclodiphosphate + Reduced flavodoxin (R10859, EC 1.17.7.3). Catalysed by (E)-4-hydroxy-3-methylbut-2-enyl-diphosphate synthase: ispG.
(7) 1-Hydroxy-2-methyl-2-butenyl 4-diphosphate <=> Isopentenyl diphosphate. 1-Hydroxy-2-methyl-2-butenyl 4-diphosphate + 2 Reduced ferredoxin + 2 H+ <=> Isopentenyl diphosphate + 2 Oxidized ferredoxin + H2O (R05884, EC 1.17.7.4). Catalysed by 4-hydroxy-3-methylbut-2-en-1-yl diphosphate reductase: ispH (MGMSRv2__2876).
(8) Isopentenyl diphosphate <=> Dimethylallyl diphosphate. Reaction R01123.

Photorespiration (module M00532, partly present):
(1) D-Ribulose 1,5-bisphosphate <=> 2-Phosphoglycolate + 3-Phospho-D-glycerate. D-Ribulose 1,5-bisphosphate + Oxygen <=> 3-Phospho-D-glycerate + 2-Phosphoglycolate (R03140, EC 4.1.1.39). Catalysed by ribulose-bisphosphate carboxylase large chain: cbbM (MGMSRv2__0815).
(2) 2-Phosphoglycolate <=> Glycolate. 2-Phosphoglycolate + H2O <=> Glycolate + Orthophosphate (R01334, EC 3.1.3.18). Catalysed by phosphoglycolate phosphatase: cbbZ (MGMSRv2__2133), ppaX (MGMSRv2__3155).
(3) Glycolate + Oxygen <=> Glyoxylate + Hydrogen peroxide. Reaction R00475.
(4) Hydrogen peroxide <=> Oxygen. 2 Hydrogen peroxide <=> Oxygen + 2 H2O (R00009, EC 1.11.1.6). Catalysed by catalase: katE (MGMSRv2__1681).
(5) From the product of step 3: Glyoxylate + L-Glutamate <=> 2-Oxoglutarate + Glycine. Glycine + 2-Oxoglutarate <=> Glyoxylate + L-Glutamate (R00372, EC 2.6.1.44). Catalysed by alanine-glyoxylate transaminase / serine-glyoxylate transaminase / serine-pyruvate transaminase: MGMSRv2__0227.
Alternative to step 5: Glyoxylate => Glycine. L-Alanine + Glyoxylate <=> Pyruvate + Glycine (R00369, EC 2.6.1.44). Catalysed by alanine-glyoxylate transaminase / serine-glyoxylate transaminase / serine-pyruvate transaminase: MGMSRv2__0227.
(6) Glycine <=> L-Serine. 5,10-Methylenetetrahydrofolate + Glycine + H2O <=> Tetrahydrofolate + L-Serine (R00945, EC 2.1.2.1). Catalysed by glycine hydroxymethyltransferase: glyA (MGMSRv2__1173).
(7) L-Serine + Glyoxylate <=> Hydroxypyruvate + Glycine (R00588, EC 2.6.1.45). Catalysed by alanine-glyoxylate transaminase / serine-glyoxylate transaminase / serine-pyruvate transaminase: MGMSRv2__0227.
(8) Hydroxypyruvate <=> D-Glycerate. D-Glycerate + NAD+ <=> Hydroxypyruvate + NADH + H+ (R01388, EC 1.1.1.26). Catalysed by glyoxylate reductase: gyaR (MGMSRv2__3938).
(9) D-Glycerate <=> 3-Phospho-D-glycerate. Reaction R01514.
(10) From the product of step 7: Glycine <=> Ammonia. Glycine + Tetrahydrofolate + NAD+ <=> 5,10-Methylenetetrahydrofolate + Ammonia + CO2 + NADH + H+ (R01221, EC 1.4.1.27). Catalysed by glycine cleavage system P protein (glycine dehydrogenase) subunit 1: gcvPA (MGMSRv2__2872); glycine cleavage system P protein (glycine dehydrogenase) subunit 2: gcvPB (MGMSRv2__2871); glycine cleavage system T protein (aminomethyltransferase): gcvT (MGMSRv2__2874); glycine cleavage system H protein: gcvH (MGMSRv2__2873).

Ubiquinone biosynthesis, O2-independent, prokaryotes, chorismate (+ polyprenyl-PP) => ubiquinol (module M00989, partly present):
(1) Chorismate <=> 4-Hydroxybenzoate. Reaction R01302.
(2) 4-Hydroxybenzoate + all-trans-Polyprenyl diphosphate <=> 4-Hydroxy-3-polyprenylbenzoate. all-trans-Polyprenyl diphosphate + 4-Hydroxybenzoate <=> 4-Hydroxy-3-polyprenylbenzoate + Diphosphate (R05000, EC 2.5.1.39). Catalysed by 4-hydroxybenzoate polyprenyltransferase: ubiA (MGMSRv2__3689).
(3) 4-Hydroxy-3-polyprenylbenzoate <=> 2-Polyprenylphenol. 2-Polyprenylphenol + CO2 <=> 4-Hydroxy-3-polyprenylbenzoate (R04985, EC 4.1.1.98). Catalysed by 4-hydroxy-3-polyprenylbenzoate decarboxylase: ubiD (MGMSRv2__2722); flavin prenyltransferase: ubiX (MGMSRv2__1467).
(4) 2-Polyprenylphenol <=> 2-Polyprenyl-6-hydroxyphenol. 2-Polyprenylphenol + Prephenate + Acceptor <=> 2-Polyprenyl-6-hydroxyphenol + Phenylpyruvate + CO2 + Reduced acceptor (R13439, EC 1.97.1.15). Catalysed by 2-(all-trans-polyprenyl)phenol 6-hydroxylase (prephenate) UbiU: yhbU (MGMSRv2__4067); 2-(all-trans-polyprenyl)phenol 6-hydroxylase (prephenate) UbiV: yhbV (MGMSRv2__4068).
(5) 2-Polyprenyl-6-hydroxyphenol <=> 2-Polyprenyl-6-methoxyphenol. 2-Polyprenyl-6-hydroxyphenol + S-Adenosyl-L-methionine <=> 2-Polyprenyl-6-methoxyphenol + S-Adenosyl-L-homocysteine (R08769, EC 2.1.1.222). Catalysed by 2-polyprenyl-6-hydroxyphenyl methylase / 3-demethylubiquinone-9 3-methyltransferase: ubiG (MGMSRv2__3809).
(6) 2-Polyprenyl-6-methoxyphenol <=> 2-Methoxy-6-all-trans-polyprenyl-1,4-benzoquinol. 2-Polyprenyl-6-methoxyphenol + Prephenate + Acceptor <=> 2-Methoxy-6-all-trans-polyprenyl-1,4-benzoquinol + Phenylpyruvate + CO2 + Reduced acceptor (R13440, EC 1.97.1.15). Catalysed by 2-(all-trans-polyprenyl)phenol 6-hydroxylase (prephenate) UbiU: yhbU; 2-(all-trans-polyprenyl)phenol 6-hydroxylase (prephenate) UbiV: yhbV.
(7) 2-Methoxy-6-all-trans-polyprenyl-1,4-benzoquinol <=> 5-Methoxy-2-methyl-3-(all-trans-polyprenyl)benzene-1,4-diol. S-Adenosyl-L-methionine + 2-Methoxy-6-all-trans-polyprenyl-1,4-benzoquinol <=> S-Adenosyl-L-homocysteine + 5-Methoxy-2-methyl-3-(all-trans-polyprenyl)benzene-1,4-diol (R09737, EC 2.1.1.201). Catalysed by demethylmenaquinone methyltransferase / 2-methoxy-6-polyprenyl-1,4-benzoquinol methylase: ubiE (MGMSRv2__1420), ubiE (MGMSRv2__2892).
(8) 5-Methoxy-2-methyl-3-(all-trans-polyprenyl)benzene-1,4-diol <=> 3-Demethylubiquinol. 5-Methoxy-2-methyl-3-(all-trans-polyprenyl)benzene-1,4-diol + Prephenate + Acceptor <=> 3-Demethylubiquinol + Phenylpyruvate + CO2 + Reduced acceptor (R13441, EC 1.97.1.15). Catalysed by 2-(all-trans-polyprenyl)phenol 6-hydroxylase (prephenate) UbiU: yhbU; 2-(all-trans-polyprenyl)phenol 6-hydroxylase (prephenate) UbiV: yhbV.
(9) 3-Demethylubiquinol <=> Ubiquinol. S-Adenosyl-L-methionine + 3-Demethylubiquinol <=> S-Adenosyl-L-homocysteine + Ubiquinol (R12657, EC 2.1.1.64). Catalysed by 2-polyprenyl-6-hydroxyphenyl methylase / 3-demethylubiquinone-9 3-methyltransferase: ubiG.

Lysine biosynthesis, DAP aminotransferase pathway, aspartate => lysine (module M00527, partly present):
(1) L-Aspartate <=> 4-Phospho-L-aspartate. Reaction R00480 (lysC), as in step 1 of module M00018.
(2) 4-Phospho-L-aspartate <=> L-Aspartate 4-semialdehyde. Reaction R02291 (asd), as in step 2 of module M00018.
(3) L-Aspartate 4-semialdehyde <=> (2S,4S)-4-Hydroxy-2,3,4,5-tetrahydrodipicolinate. Reaction R10147.
(4) (2S,4S)-4-Hydroxy-2,3,4,5-tetrahydrodipicolinate <=> 2,3,4,5-Tetrahydrodipicolinate. 2,3,4,5-Tetrahydrodipicolinate + NAD+ + H2O <=> (2S,4S)-4-Hydroxy-2,3,4,5-tetrahydrodipicolinate + NADH + H+ (R04198, EC 1.17.1.8). Catalysed by 4-hydroxy-tetrahydrodipicolinate reductase: dapB (MGMSRv2__2902). Alternatively: 2,3,4,5-Tetrahydrodipicolinate + NADP+ + H2O <=> (2S,4S)-4-Hydroxy-2,3,4,5-tetrahydrodipicolinate + NADPH + H+ (R04199, EC 1.17.1.8). Catalysed by 4-hydroxy-tetrahydrodipicolinate reductase: dapB.
(5) 2,3,4,5-Tetrahydrodipicolinate <=> LL-2,6-Diaminoheptanedioate. Reaction R07613.
(6) LL-2,6-Diaminoheptanedioate <=> meso-2,6-Diaminoheptanedioate (R02735, EC 5.1.1.7). Catalysed by diaminopimelate epimerase: dapF (MGMSRv2__3609).
(7) meso-2,6-Diaminoheptanedioate <=> L-Lysine. meso-2,6-Diaminoheptanedioate <=> L-Lysine + CO2 (R00451, EC 4.1.1.20). Catalysed by diaminopimelate decarboxylase: lysA (MGMSRv2__3664).

Shikimate pathway, phosphoenolpyruvate + erythrose-4P => chorismate (module M00022, partly present):
(1) Phosphoenolpyruvate + D-Erythrose 4-phosphate <=> 2-Dehydro-3-deoxy-D-arabino-heptonate 7-phosphate. Phosphoenolpyruvate + D-Erythrose 4-phosphate + H2O <=> 2-Dehydro-3-deoxy-D-arabino-heptonate 7-phosphate + Orthophosphate (R01826, EC 2.5.1.54). Catalysed by 3-deoxy-7-phosphoheptulonate synthase: aroH (MGMSRv2__2099).
(2) 2-Dehydro-3-deoxy-D-arabino-heptonate 7-phosphate <=> 3-Dehydroquinate. Reaction R03083.
(3) 3-Dehydroquinate <=> 3-Dehydroshikimate. 3-Dehydroquinate <=> 3-Dehydroshikimate + H2O (R03084, EC 4.2.1.10). Catalysed by 3-dehydroquinate dehydratase II: aroQ (MGMSRv2__0540).
(4) 3-Dehydroshikimate <=> Shikimate. Shikimate + NADP+ <=> 3-Dehydroshikimate + NADPH + H+ (R02413, EC 1.1.1.25). Catalysed by shikimate dehydrogenase: aroE (MGMSRv2__3310).
(5) Shikimate <=> Shikimate 3-phosphate. Reaction R02412.
(6) Shikimate 3-phosphate <=> 5-O-(1-Carboxyvinyl)-3-phosphoshikimate. Phosphoenolpyruvate + Shikimate 3-phosphate <=> Orthophosphate + 5-O-(1-Carboxyvinyl)-3-phosphoshikimate (R03460, EC 2.5.1.19). Catalysed by 3-phosphoshikimate 1-carboxyvinyltransferase: aroA (MGMSRv2__3826).
(7) 5-O-(1-Carboxyvinyl)-3-phosphoshikimate <=> Chorismate. 5-O-(1-Carboxyvinyl)-3-phosphoshikimate <=> Chorismate + Orthophosphate (R01714, EC 4.2.3.5). Catalysed by chorismate synthase: aroC (MGMSRv2__4242).

Ornithine-ammonia cycle (module M00978, partly present):
(1) Ammonia <=> L-Glutamine. ATP + L-Glutamate + Ammonia <=> ADP + Orthophosphate + L-Glutamine (R00253, EC 6.3.1.2). Catalysed by glutamine synthetase: glnA (MGMSRv2__0146).
(2) L-Glutamine <=> Carbamoyl phosphate. 2 ATP + L-Glutamine + HCO3- + H2O <=> 2 ADP + Orthophosphate + L-Glutamate + Carbamoyl phosphate (R00575, EC 6.3.5.5). Catalysed by carbamoyl-phosphate synthase large subunit: carB (MGMSRv2__3020); carbamoyl-phosphate synthase small subunit: carA (MGMSRv2__3019).
(3) Carbamoyl phosphate <=> L-Citrulline. Carbamoyl phosphate + L-Ornithine <=> Orthophosphate + L-Citrulline (R01398, EC 2.1.3.3). Catalysed by ornithine carbamoyltransferase: argF (MGMSRv2__2971).
(4) L-Citrulline <=> N-(L-Arginino)succinate. ATP + L-Citrulline + L-Aspartate <=> AMP + Diphosphate + N-(L-Arginino)succinate (R01954, EC 6.3.4.5). Catalysed by argininosuccinate synthase: argG (MGMSRv2__3523).
(5) N-(L-Arginino)succinate <=> L-Arginine. N-(L-Arginino)succinate <=> Fumarate + L-Arginine (R01086, EC 4.3.2.1). Catalysed by argininosuccinate lyase: argH (MGMSRv2__3663).
(6) L-Arginine <=> CO2 + Ammonia. Reaction R13308.

Glyoxylate cycle (module M00012, partly present):
(1) Acetyl-CoA + Oxaloacetate <=> Citrate. Citrate + CoA <=> Acetyl-CoA + H2O + Oxaloacetate (R00351, EC 2.3.3.1). Catalysed by citrate synthase: gltA (MGMSRv2__1343).
(2) Citrate <=> cis-Aconitate. Citrate <=> cis-Aconitate + H2O (R01325, EC 4.2.1.3). Catalysed by aconitate hydratase 2 / 2-methylisocitrate dehydratase: acnB (MGMSRv2__3179); aconitate hydratase A / 2-methylisocitrate dehydratase: acnA (MGMSRv2__1685).
(3) cis-Aconitate <=> Isocitrate. Isocitrate <=> cis-Aconitate + H2O (R01900, EC 4.2.1.3). Catalysed by aconitate hydratase 2 / 2-methylisocitrate dehydratase: acnB; aconitate hydratase A / 2-methylisocitrate dehydratase: acnA.
(4) Isocitrate <=> Glyoxylate. Reaction R00479.
(5) Acetyl-CoA + Glyoxylate => (S)-Malate. Reaction R00472 or R00473 then R10612.
(6) (S)-Malate <=> Oxaloacetate. (S)-Malate + NAD+ <=> Oxaloacetate + NADH + H+ (R00342, EC 1.1.1.37). Catalysed by malate dehydrogenase: mdh (MGMSRv2__3606).

Pantothenate biosynthesis, valine/L-aspartate => pantothenate (module M00119, partly present):
(1) L-Valine <=> 3-Methyl-2-oxobutanoic acid. Reaction R01214 (ilvE), as in step 5 of module M00019.
(2) 3-Methyl-2-oxobutanoic acid <=> 2-Dehydropantoate. 5,10-Methylenetetrahydrofolate + 3-Methyl-2-oxobutanoic acid + H2O <=> Tetrahydrofolate + 2-Dehydropantoate (R01226, EC 2.1.2.11). Catalysed by 3-methyl-2-oxobutanoate hydroxymethyltransferase: panB (MGMSRv2__2945).
(3) 2-Dehydropantoate <=> (R)-Pantoate. Reaction R02472.
(4) New starting compound: L-Aspartate <=> beta-Alanine. L-Aspartate <=> beta-Alanine + CO2 (R00489, EC 4.1.1.11). Catalysed by aspartate 1-decarboxylase: panD (MGMSRv2__3613).
(5) (R)-Pantoate + beta-Alanine <=> Pantothenate. ATP + (R)-Pantoate + beta-Alanine <=> AMP + Diphosphate + Pantothenate (R02473, EC 6.3.2.1). Catalysed by pantoate--beta-alanine ligase: panC (MGMSRv2__2944).

Trehalose biosynthesis, D-glucose-1P => trehalose (module M00565, partly present):
(1) D-Glucose 1-phosphate <=> ADP-glucose. ATP + D-Glucose 1-phosphate <=> Diphosphate + ADP-glucose (R00948, EC 2.7.7.27). Catalysed by glucose-1-phosphate adenylyltransferase: glgC (MGMSRv2__0852).
(2) ADP-glucose <=> Amylose. ADP-glucose + Amylose <=> ADP + Amylose (R02421, EC 2.4.1.21). Catalysed by starch synthase: glgA (MGMSRv2__0853).
(3) Amylose <=> Starch (R02110, EC 2.4.1.18). Catalysed by 1,4-alpha-glucan branching enzyme: glgB (MGMSRv2__0520).
(4) Starch <=> Maltodextrin. Starch + n H2O <=> (n+1) Maltodextrin (R11261, EC 3.2.1.68). Catalysed by isoamylase: glgX (MGMSRv2__0521).
(5) Maltodextrin <=> 1-alpha-D-[(1->4)-alpha-D-Glucosyl](n-1)-alpha-D-glucopyranoside. Reaction R01824.
(6) 1-alpha-D-[(1->4)-alpha-D-Glucosyl](n-1)-alpha-D-glucopyranoside <=> alpha,alpha-Trehalose. Reaction R11256.

dTDP-L-Rha biosynthesis, Glc-1P => dTDP-L-Rha (module M00793, partly present):
(1) D-Glucose 1-phosphate <=> dTDP-glucose. dTTP + D-Glucose 1-phosphate <=> Diphosphate + dTDP-glucose (R02328, EC 2.7.7.24). Catalysed by glucose-1-phosphate thymidylyltransferase: rmlA (MGMSRv2__4206).
(2) dTDP-glucose <=> dTDP-4-oxo-6-deoxy-D-glucose. dTDP-glucose <=> dTDP-4-oxo-6-deoxy-D-glucose + H2O (R06513, EC 4.2.1.46). Catalysed by dTDP-glucose 4,6-dehydratase: rfbB (MGMSRv2__1852).
(3) dTDP-4-oxo-6-deoxy-D-glucose <=> dTDP-4-dehydro-beta-L-rhamnose (R06514, EC 5.1.3.13). Catalysed by dTDP-4-dehydrorhamnose 3,5-epimerase: MGMSRv2__3397, rfbC (MGMSRv2__4177).
(4) dTDP-4-dehydro-beta-L-rhamnose <=> dTDP-L-rhamnose. Reaction R02777.

C10-C20 isoprenoid biosynthesis, bacteria (module M00364, partly present):
(1) Dimethylallyl diphosphate + Isopentenyl diphosphate <=> Geranyl diphosphate. Dimethylallyl diphosphate + Isopentenyl diphosphate <=> Diphosphate + Geranyl diphosphate (R01658, EC 2.5.1.1). Catalysed by farnesyl diphosphate synthase: ispA (MGMSRv2__1279).
(2) Geranyl diphosphate + Isopentenyl diphosphate <=> trans,trans-Farnesyl diphosphate. Geranyl diphosphate + Isopentenyl diphosphate <=> Diphosphate + trans,trans-Farnesyl diphosphate (R02003, EC 2.5.1.10). Catalysed by farnesyl diphosphate synthase: ispA.
(3) trans,trans-Farnesyl diphosphate + Isopentenyl diphosphate <=> Geranylgeranyl diphosphate. Reaction R02061.

Further reactions:
Geranylgeranyl diphosphate <=> Prephytoene diphosphate. 2 Geranylgeranyl diphosphate <=> Diphosphate + Prephytoene diphosphate (R02065, EC 2.5.1.32). Catalysed by 15-cis-phytoene synthase: MGMSRv2__1217.
Prephytoene diphosphate <=> 15-cis-Phytoene. Prephytoene diphosphate <=> Diphosphate + 15-cis-Phytoene (R04218, EC 2.5.1.32). Catalysed by 15-cis-phytoene synthase: MGMSRv2__1217.
Acetyl-CoA <=> Acetoacetyl-CoA. 2 Acetyl-CoA <=> CoA + Acetoacetyl-CoA (R00238, EC 2.3.1.9). Catalysed by acetyl-CoA C-acetyltransferase: atoB (MGMSRv2__0194), phbA (MGMSRv2__1838).
trans-Anhydromevalonate 5-phosphate <=> Isopentenyl phosphate. trans-Anhydromevalonate 5-phosphate <=> Isopentenyl phosphate + CO2 (R12895, EC 4.1.1.126). Catalysed by flavin prenyltransferase: ubiX.
1,4-Dihydroxy-2-naphthoate + all-trans-Polyprenyl diphosphate <=> Demethylmenaquinol. all-trans-Polyprenyl diphosphate + 1,4-Dihydroxy-2-naphthoate <=> Demethylmenaquinol + Diphosphate + CO2 (R10757, EC 2.5.1.74). Catalysed by 1,4-dihydroxy-2-naphthoate polyprenyltransferase: menA (MGMSRv2__1419).
Demethylmenaquinol <=> Menaquinol. Demethylmenaquinol + S-Adenosyl-L-methionine <=> Menaquinol + S-Adenosyl-L-homocysteine (R09736, EC 2.1.1.163). Catalysed by demethylmenaquinone methyltransferase / 2-methoxy-6-polyprenyl-1,4-benzoquinol methylase: ubiE.
D-Fructose 6-phosphate <=> D-Mannose 6-phosphate. D-Mannose 6-phosphate <=> D-Fructose 6-phosphate (R00772, EC 5.3.1.8). Catalysed by mannose-1-phosphate guanylyltransferase / mannose-6-phosphate isomerase: manC (MGMSRv2__3461).
D-Mannose 6-phosphate <=> D-Mannose 1-phosphate (R01818, EC 5.4.2.8). Catalysed by phosphomannomutase: exoC (MGMSRv2__3738).
D-Mannose 1-phosphate <=> GDP-mannose. GTP + D-Mannose 1-phosphate <=> Diphosphate + GDP-mannose (R00885, EC 2.7.7.13). Catalysed by mannose-1-phosphate guanylyltransferase: MGMSRv2__4198; mannose-1-phosphate guanylyltransferase / mannose-6-phosphate isomerase: manC.
